Pathway: Flagellar assembly - Chlamydia trachomatis B/TZ1A828/OT
KEGG pathway ctz02040
Organism: Chlamydia trachomatis B/TZ1A828/OT (Prokaryotes > Bacteria > Chlamydiota > Chlamydia)
Derived from the reference map by orthology, which does not show that the pathway is active here.
Class: Cellular Processes > Cell motility

[Genes]
- flhA (CTB_0591): flagellar biosynthesis protein FlhA [K02400]
- fliA (CTB_0601): RNA polymerase sigma factor FliA [K02405]
- fliF (CTB_7241): flagellar M-ring protein FliF [K02409]
- CTB_7231: flagellar assembly protein FliH [K02411]
- fliI (CTB_7221): flagellum-specific ATP synthase [K02412; EC 7.4.2.8]
- sctQ (CTB_6771): flagellar motor switch protein FliN [K02417]
- rpoD (CTB_6191): RNA polymerase primary sigma factor [K03086]
- rpoN (CTB_6131): RNA polymerase sigma-54 factor [K03092]
